# Pyrimidine metabolism - Fusobacterium vincentii 3_1_27
KEGG pathway fnt00240
Organism: Fusobacterium vincentii 3_1_27 (Prokaryotes > Bacteria > Fusobacteriota > Fusobacterium)
The steps and any description are KEGG's general ones. This genome's genes are matched to them by orthology.
Only part of this genome's gene assignments is listed here.
Class: Metabolism > Nucleotide metabolism

[De novo pyrimidine biosynthesis, glutamine (+ PRPP) => UMP (module M00051, partly present)]
(1) L-Glutamine => Carbamoyl phosphate. 2 ATP + L-Glutamine + HCO3- + H2O <=> 2 ADP + Orthophosphate + L-Glutamate + Carbamoyl phosphate (R00575, EC 6.3.5.5). Catalysed by carbamoyl-phosphate synthase large subunit: HMPREF0405_01861; carbamoyl-phosphate synthase small subunit: HMPREF0405_01862.
(2) Carbamoyl phosphate => N-Carbamoyl-L-aspartate. Carbamoyl phosphate + L-Aspartate <=> Orthophosphate + N-Carbamoyl-L-aspartate (R01397, EC 2.1.3.2). Catalysed by aspartate carbamoyltransferase catalytic subunit: HMPREF0405_01864.
(3) N-Carbamoyl-L-aspartate <=> (S)-Dihydroorotate. (S)-Dihydroorotate + H2O <=> N-Carbamoyl-L-aspartate (R01993, EC 3.5.2.3). Catalysed by dihydroorotase: HMPREF0405_01863.
(4) (S)-Dihydroorotate <=> Orotate. (S)-Dihydroorotate + NAD+ <=> Orotate + H+ + NADH (R01869, EC 1.3.1.14). Catalysed by dihydroorotate dehydrogenase (NAD+) catalytic subunit: HMPREF0405_01859.
(5) Orotate + 5-Phospho-alpha-D-ribose 1-diphosphate <=> Orotidine 5'-phosphate. Orotidine 5'-phosphate + Diphosphate <=> Orotate + 5-Phospho-alpha-D-ribose 1-diphosphate (R01870, EC 2.4.2.10). Catalysed by orotate phosphoribosyltransferase: HMPREF0405_01857.
(6) Orotidine 5'-phosphate => UMP. Orotidine 5'-phosphate <=> UMP + CO2 (R00965, EC 4.1.1.23). Catalysed by orotidine-5'-phosphate decarboxylase: HMPREF0405_01858.

[Pyrimidine deoxyribonucleotide biosynthesis, UDP => dTTP (module M00938, partly present)]
(1) UDP => dUDP. dUDP + Thioredoxin disulfide + H2O <=> Thioredoxin + UDP (R02018, EC 1.17.4.1). Catalysed by ribonucleoside-diphosphate reductase alpha chain: HMPREF0405_00004; ribonucleoside-diphosphate reductase beta chain: HMPREF0405_00005.
(2) dUDP <=> dUTP. Reaction R02331.
(3) dUTP => dUMP. dUTP + H2O <=> dUMP + Diphosphate (R02100, EC 3.6.1.23). Catalysed by dUTP diphosphatase: HMPREF0405_00747.
(4) dUMP => dTMP. dUMP + 5,10-Methylenetetrahydrofolate <=> Dihydrofolate + dTMP (R02101, EC 2.1.1.45). Catalysed by thymidylate synthase: HMPREF0405_01513.
(5) dTMP => dTDP. ATP + dTMP <=> ADP + dTDP (R02094, EC 2.7.4.9). Catalysed by dTMP kinase: HMPREF0405_00459.
(6) dTDP <=> dTTP. Reaction R02093.

[Further reactions]
- UMP <=> UDP. ATP + UMP <=> ADP + UDP (R00158, EC 2.7.4.22). Catalysed by uridylate kinase: HMPREF0405_01700.
- Uracil => UMP. UMP + Diphosphate <=> Uracil + 5-Phospho-alpha-D-ribose 1-diphosphate (R00966, EC 2.4.2.9). Catalysed by uracil phosphoribosyltransferase: HMPREF0405_01224; pyrimidine operon attenuation protein / uracil phosphoribosyltransferase: HMPREF0405_01865.
- dUMP => dUDP. ATP + dUMP <=> ADP + dUDP (R02098, EC 2.7.4.9). Catalysed by dTMP kinase: HMPREF0405_00459.
- UTP => dUTP. UTP + Formate <=> dUTP + CO2 + H2O (R11635, EC 1.1.98.6). Catalysed by ribonucleoside-triphosphate reductase (formate): HMPREF0405_00349.
- CMP <=> CDP. ATP + CMP <=> ADP + CDP (R00512, EC 2.7.4.25). Catalysed by CMP/dCMP kinase: HMPREF0405_01685.
- CDP => dCDP. dCDP + Thioredoxin disulfide + H2O <=> Thioredoxin + CDP (R02024, EC 1.17.4.1). Catalysed by ribonucleoside-diphosphate reductase alpha chain: HMPREF0405_00004; ribonucleoside-diphosphate reductase beta chain: HMPREF0405_00005.
- dCMP => dUMP. dCMP + H2O <=> dUMP + Ammonia (R01663, EC 3.5.4.12). Catalysed by dCMP deaminase: HMPREF0405_01674.
- dCMP <=> dCDP. ATP + dCMP <=> ADP + dCDP (R01665, EC 2.7.4.25). Catalysed by CMP/dCMP kinase: HMPREF0405_01685.
- CTP => dCTP. CTP + Formate <=> dCTP + CO2 + H2O (R11636, EC 1.1.98.6). Catalysed by ribonucleoside-triphosphate reductase (formate): HMPREF0405_00349.
- 2',3'-Cyclic UMP => 3'-UMP. 2',3'-Cyclic UMP + H2O <=> 3'-UMP (R03538, EC 3.1.4.16). Catalysed by 2',3'-cyclic-nucleotide 2'-phosphodiesterase: HMPREF0405_01687.
- 2',3'-Cyclic CMP => 3'-CMP. 2',3'-Cyclic CMP + H2O <=> 3'-CMP (R03929, EC 3.1.4.16). Catalysed by 2',3'-cyclic-nucleotide 2'-phosphodiesterase: HMPREF0405_01687.
